# Selenocompound metabolism - Clostridium botulinum B Eklund 17B (NRP)
KEGG pathway cbk00450
Organism: Clostridium botulinum B Eklund 17B (NRP) (Prokaryotes > Bacteria > Clostridia > Clostridium)
Derived from the reference map by orthology, which does not show that the pathway is active here.
Class: Metabolism > Metabolism of other amino acids

## Reactions
  L-Selenocysteine => L-Alanine + Hydrogen selenide. L-Selenocysteine + Reduced acceptor <=> Hydrogen selenide + L-Alanine + Acceptor (R03599, EC 4.4.1.16). Catalysed by cysteine desulfurase / selenocysteine lyase: CLL_A0768.
  Hydrogen selenide => Selenophosphoric acid. ATP + Hydrogen selenide + H2O <=> AMP + Selenophosphoric acid + Orthophosphate (R03595, EC 2.7.9.3). Catalysed by selenide, water dikinase: selD (CLL_A0646).
  L-Selenocystathionine => Selenohomocysteine. L-Selenocystathionine + H2O <=> Selenohomocysteine + Ammonia + Pyruvate (R04941, EC 4.4.1.13). Catalysed by cysteine-S-conjugate beta-lyase: metC (CLL_A3320).
  Selenohomocysteine => L-Selenomethionine. Selenohomocysteine + 5-Methyltetrahydropteroyltri-L-glutamate <=> L-Selenomethionine + Tetrahydropteroyltri-L-glutamate (R09365, EC 2.1.1.13). Catalysed by 5-methyltetrahydrofolate--homocysteine methyltransferase: CLL_A2853.
  L-Selenomethionine => Selenomethionyl-tRNA(Met). ATP + L-Selenomethionine + tRNA(Met) <=> AMP + Diphosphate + Selenomethionyl-tRNA(Met) (R04773, EC 6.1.1.10). Catalysed by methionyl-tRNA synthetase: metG (CLL_A0112).
  Selenite => Hydrogen selenide. Hydrogen selenide + 3 NADP+ + 3 H2O <=> Selenite + 3 NADPH + 5 H+ (R03596, EC 1.8.1.9). Catalysed by thioredoxin reductase (NADPH): gidA (CLL_A3210), CLL_A0208, gidA (CLL_A2535).
  Methylselenic acid => Methaneselenol. 2 NADPH + 2 H+ + Methylselenic acid <=> 2 NADP+ + 2 H2O + Methaneselenol (R09372, EC 1.8.1.9). Catalysed by thioredoxin reductase (NADPH): gidA, CLL_A0208.
